One subsystem of EMBL GEMs Prevotella dentalis DSM 3688, a genome-scale metabolic model of Prevotella dentalis DSM 3688: 3 reactions and 2 genes.
The model file names no subsystems; reactions are grouped by the subsystem or pathway that their identifiers have in BiGG, VMH, KEGG or MetaCyc, so a group may be only a fragment of its pathway.

1. 2-oxoglutarate synthase (rev), EC 1.2.7.3
   2-Oxoglutarate + Coenzyme A + H+ + Oxidized ferredoxin -> CO2 + Succinyl-CoA + Reduced ferredoxin  (cytosol)

2. Pyruvate carboxylase, EC 6.4.1.1
   ATP + Bicarbonate + Pyruvate -> ADP + H+ + Oxaloacetate + Phosphate  (cytosol)
   Genes: WP_005846140.1

3. Pyruvate dehydrogenase (dihydrolipoamide dehydrogenase) reversible, EC 1.8.1.4
   Nicotinamide adenine dinucleotide + Dihydrolipoamide -> H+ + Nicotinamide adenine dinucleotide - reduced + Lipoamide  (cytosol)
   Genes: WP_005846886.1

Subsystem: TCA cycle